output_orthofinder_from_IAI1 (PaulineGHG/aucomana): superpathway of adenosylcobalamin salvage from cobinamide I
Organism: an organism or community that the file does not name
5 reactions and 4 genes.

1. bifunctional cobinamide kinase and cobinamide phosphate guanylyltransferase
   adenosylcobinamide + ATP => H+ + adenosyl-cobinamide phosphate + ADP  (cytosol)
   Genes: EC042_2231

2. bifunctional cobinamide kinase and cobinamide phosphate guanylyltransferase
   H+ + adenosyl-cobinamide phosphate + GTP => adenosylcobinamide-GDP + diphosphate  (cytosol)
   Genes: EC042_2231

3. cobalamin 5'-phosphate synthase
   adenosylcobinamide-GDP + α-ribazole 5'-phosphate => adenosylcobalamin 5'-phosphate + GMP + H+  (cytosol)
   Genes: EC042_2230

4. putative phosphatase with phosphoglycerate mutase domain
   adenosylcobalamin 5'-phosphate + H2O => adenosylcobalamin + phosphate  (cytosol)
   Genes: EC042_0673

5. nicotinate-nucleotide dimethylbenzimidazole-P phophoribosyl transferase
   β-nicotinate D-ribonucleotide + 5,6-dimethylbenzimidazole => α-ribazole 5'-phosphate + nicotinate + H+  (cytosol)
   Genes: EC042_2229

Genes: EC042_2230, EC042_2231, EC042_2229, EC042_0673